A KEGG organism pathway
Organism: Pseudomonas savastanoi pv. savastanoi (Prokaryotes > Bacteria > other Gammaproteobacteria > Pseudomonas)
Projected from a reference pathway through KEGG orthologs, so not all of it need apply to this organism.
Only part of this genome's gene assignments is listed here.

[Reactions]
2,3-Diketo-5-methylthiopentyl-1-phosphate => 1,2-Dihydroxy-5-(methylthio)pent-1-en-3-one. 2,3-Diketo-5-methylthiopentyl-1-phosphate + H2O <=> 1,2-Dihydroxy-5-(methylthio)pent-1-en-3-one + Orthophosphate (R07395, EC 3.1.3.77). Catalysed by enolase-phosphatase E1: PSA3335_19690.
4-Methylthio-2-oxobutanoic acid => L-Methionine. 4-Methylthio-2-oxobutanoic acid + L-Glutamate <=> L-Methionine + 2-Oxoglutarate (R07396, EC 2.6.1.57). Catalysed by aromatic-amino-acid transaminase: PSA3335_19105, PSA3335_26160.
L-Aspartate 4-semialdehyde <=> L-Homoserine. L-Homoserine + NAD+ <=> L-Aspartate 4-semialdehyde + NADH + H+ (R01773, EC 1.1.1.3). Catalysed by homoserine dehydrogenase: PSA3335_10655.
L-Aspartate 4-semialdehyde <=> L-Homoserine. L-Homoserine + NADP+ <=> L-Aspartate 4-semialdehyde + NADPH + H+ (R01775, EC 1.1.1.3). Catalysed by homoserine dehydrogenase: PSA3335_10655.
S-Adenosyl-L-methionine => S-Adenosyl-L-homocysteine. S-Adenosyl-L-methionine + DNA cytosine <=> S-Adenosyl-L-homocysteine + 5-Methylcytosine in DNA (R04858, EC 2.1.1.37). Catalysed by DNA (cytosine-5)-methyltransferase 1: PSA3335_17855, PSA3335_18450.
L-Serine <=> O-Acetyl-L-serine. L-Serine + Acetyl-CoA <=> O-Acetyl-L-serine + CoA (R00586, EC 2.3.1.30). Catalysed by serine O-acetyltransferase: PSA3335_25530.
5'-Methylthioadenosine => 5'-S-Methyl-5'-thioinosine. 5'-Methylthioadenosine + H2O <=> 5'-S-Methyl-5'-thioinosine + Ammonia (R09660, EC 3.5.4.31). Catalysed by 5-methylthioadenosine/S-adenosylhomocysteine deaminase: PSA3335_22245.
S-Inosyl-L-homocysteine => S-Adenosyl-L-homocysteine. S-Adenosyl-L-homocysteine + H2O <=> S-Inosyl-L-homocysteine + Ammonia (R00193, EC 3.5.4.28). Catalysed by 5-methylthioadenosine/S-adenosylhomocysteine deaminase: PSA3335_22245.
2-Oxobutanoate <=> (S)-2-Aminobutanoate. (S)-2-Aminobutanoate + 2-Oxoglutarate <=> 2-Oxobutanoate + L-Glutamate (R10991, EC 2.6.1.42). Catalysed by branched-chain amino acid aminotransferase: PSA3335_02510, PSA3335_09600.
3-Sulfino-L-alanine => 3-Sulfinylpyruvate. 3-Sulfino-L-alanine + 2-Oxoglutarate <=> 3-Sulfinylpyruvate + L-Glutamate (R02619, EC 2.6.1.1). Catalysed by aspartate aminotransferase: PSA3335_15585.
L-Cysteine <=> Mercaptopyruvate. L-Cysteine + 2-Oxoglutarate <=> Mercaptopyruvate + Glutamate (R00896, EC 2.6.1.1). Catalysed by aspartate aminotransferase: PSA3335_15585.
L-Cysteate <=> 3-Sulfopyruvate. L-Cysteate + 2-Oxoglutarate <=> 3-Sulfopyruvate + L-Glutamate (R02433, EC 2.6.1.1). Catalysed by aspartate aminotransferase: PSA3335_15585.
D-Cysteine => Pyruvate. D-Cysteine + H2O <=> Hydrogen sulfide + Ammonia + Pyruvate (R01874, EC 4.4.1.15). Catalysed by D-cysteine desulfhydrase: PSA3335_25535.
O-Phospho-L-serine <=> 3-Phosphonooxypyruvate. O-Phospho-L-serine + 2-Oxoglutarate <=> 3-Phosphonooxypyruvate + L-Glutamate (R04173, EC 2.6.1.52). Catalysed by phosphoserine aminotransferase: PSA3335_22230.
3-Phosphonooxypyruvate <=> 3-Phospho-D-glycerate. 3-Phospho-D-glycerate + NAD+ <=> 3-Phosphonooxypyruvate + NADH + H+ (R01513, EC 1.1.1.95). Catalysed by D-3-phosphoglycerate dehydrogenase / 2-oxoglutarate reductase: PSA3335_26880.
1-Aminocyclopropane-1-carboxylate => 2-Oxobutanoate. 1-Aminocyclopropane-1-carboxylate + H2O <=> 2-Oxobutanoate + Ammonia (R00997, EC 3.5.99.7). Catalysed by 1-aminocyclopropane-1-carboxylate deaminase: PSA3335_19975.

The pathway described above: Cysteine and methionine metabolism - Pseudomonas savastanoi pv. savastanoi
KEGG pathway psav00270
Class: Metabolism > Amino acid metabolism

[Modules complete in this genome]
Cysteine biosynthesis, serine => cysteine (M00021)
Methionine salvage pathway (M00034)
